Alternate Carbon Metabolism in an organism or community that the file does not name
Subsystem of SRR9222392.asm1 (Gibbons-Lab/2021_microbiome_course_data), a genome-scale metabolic model of an organism or community that the file does not name. It holds 118 reactions and 101 genes.
The model file names no subsystems; reactions are grouped by the subsystem or pathway that their identifiers have in BiGG, VMH, KEGG or MetaCyc, so a group may be only a fragment of its pathway.

- 3-Hydroxypropanal + H+ + NADPH <-> 1,3-Propanediol + NADP+ in the cytosol. 1,3-propanediol dehydrogenase, encoded by k79_645_28.
- 2-dehydro-3-deoxy-D-arabinonate <-> Glycolaldehyde + Pyruvate in the cytosol. 2-dehydro-3-deoxy-D-arabinonate Aldolase, encoded by k79_719_26.
- 2-Dehydro-D-gluconate + H+ + NADH -> D-Gluconate + NAD+ in the cytosol. 2-dehydro-D-gluconate reductase (NADH), encoded by k79_185_2.
- D-Gluconate + NAD+ <-> 5-Dehydro-D-gluconate + H+ + NADH in the cytosol. 5-keto-D-gluconate 5-reductase, encoded by k79_343_35.
- 5-Dehydro-D-gluconate + H+ + NADH <-> L-Idonate + NAD+ in the cytosol. L-idonate 5-dehydrogenase (EC 1.1.1.264, 1.1.1.366), no gene assigned.
- ATP + D-Gluconate -> 6-Phospho-D-gluconate + ADP + H+ in the cytosol. Gluconokinase (EC 2.7.1.12), encoded by k79_697_51.
- 2-Dehydro-D-gluconate + H+ + NADPH -> D-Gluconate + NADP+ in the cytosol. 2-dehydro-D-gluconate reductase (NADPH) (EC 1.1.1.215), encoded by k79_185_2.
- 1,4-alpha-D-glucan -> Maltohexaose in the periplasm. Alpha-amylase (periplasm), encoded by k79_611_36 or k79_80_10.
- Arbutin 6-phosphate + H2O -> D-Glucose 6-phosphate + Hydroquinone in the cytosol. Arbutin 6-phosphate glucohydrolase (EC 3.2.1.86), encoded by k79_699_165 or k79_699_50 or k79_862_48 or k79_868_49 or (k79_699_165 and k79_862_48).
- D-Glucose 1-phosphate <-> D-Glucose 6-phosphate in the cytosol. Phosphoglucomutase (EC 5.4.2.2, 5.4.2.5, 5.4.2.8), encoded by k79_152_15 or k79_152_22 or k79_611_45 or k79_842_66 or k79_862_9 or k79_87_4.
- N-acetylmuramate 6-phosphate + H2O -> N-Acetyl-D-glucosamine 6-phosphate + D-Lactate in the cytosol. N-acetylmuramate 6-phosphate hydrolase (EC 4.2.1.126), no gene assigned.
- N-Acetyl-D-glucosamine 6-phosphate + H2O -> Acetate + D-Glucosamine 6-phosphate in the cytosol. N-acetylglucosamine-6-phosphate deacetylase (EC 3.5.1.25), encoded by k79_611_132 or k79_755_22.
- D-Glucosamine 6-phosphate + H2O -> D-Fructose 6-phosphate + Ammonium in the cytosol. Glucosamine-6-phosphate deaminase (EC 3.5.99.6), encoded by k79_611_133 or k79_719_22.
- Allulose 6-phosphate <-> D-Fructose 6-phosphate in the cytosol. Allulose 6-phosphate epimerase (EC 5.1.3.-), encoded by k79_797_68.
- D-Fructose 6-phosphate + H2O -> D-Fructose + Phosphate in the cytosol. D-fructose 6-phosphate phosphatase, encoded by k79_298_91 or k79_868_77 or k79_884_50.
- ATP + D-Fructose -> ADP + D-Fructose 6-phosphate + H+ in the cytosol. Hexokinase (D-fructose:ATP) (EC 2.7.1.1, 2.7.1.4), encoded by k79_699_48 or k79_868_107 or k79_868_108 or k79_878_47 or k79_878_54.
- NAD+ + D-Sorbitol 6-phosphate <-> D-Fructose 6-phosphate + H+ + NADH in the cytosol. Sorbitol-6-phosphate dehydrogenase (EC 1.1.1.140), no gene assigned.
- N-Acetyl-D-mannosamine 6-phosphate <-> N-Acetyl-D-glucosamine 6-phosphate in the cytosol. N-acetylmannosamine 6-phosphate epimerase (EC 5.1.3.9), encoded by k79_719_16.
- N-Acetylneuraminate -> N-Acetyl-D-mannosamine + Pyruvate in the cytosol. N-Acetylneuraminate lyase (EC 4.1.3.3), encoded by k79_719_26.
- N-Acetyl-D-mannosamine + ATP -> N-Acetyl-D-mannosamine 6-phosphate + ADP + H+ in the cytosol. N-acetyl-D-mannosamine kinase (EC 2.7.1.60), encoded by k79_719_23 or k79_868_107.
- Methanol + NAD+ <-> Formaldehyde + H+ + NADH in the cytosol. Alcohol dehydrogenase (methanol) (EC 1.1.1.244), encoded by k79_868_54.
- Butanol + NAD+ <-> Butanal + H+ + NADH in the cytosol. Alcohol dehydrogenase (butanol) (EC 1.1.1.-), encoded by k79_518_32 or k79_868_54.
- Butanal + H2O + NAD+ -> Butyrate (n-C4:0) + 2 H+ + NADH in the cytosol. Aldehyde dehydrogenase (butanal, NAD), encoded by k79_797_12.
- H2O + NAD+ + Phenylacetaldehyde <-> 2 H+ + NADH + Phenylacetic acid in the cytosol. Aldehyde dehydrogenase (phenylacetaldehyde, NAD) (EC 1.2.1.39, 1.2.1.5), encoded by k79_797_12.
- H2O + NADP+ + Propanal -> 2 H+ + NADPH + Propionate (n-C3:0) in the cytosol. Aldehyde dehydrogenase (propanal, NADP), encoded by k79_645_28.
- ADP + Propanoyl phosphate <-> ATP + Propionate (n-C3:0) in the cytosol. Propionate kinase (EC 2.7.2.15), encoded by k79_719_86.
- D-Allose + ATP -> ADP + D-Allose 6-phosphate + H+ in the cytosol. Allose kinase (EC 2.7.1.55), encoded by k79_845_9.
- D-Allose 6-phosphate <-> Allulose 6-phosphate in the cytosol. Allose 6-phosphate isomerase (EC 5.3.1.6), encoded by k79_816_63.
- Allantoate + 2 H2O + 2 H+ -> CO2 + 2 Ammonium + (-)-Ureidoglycolate in the cytosol. Allantoate amidohydrolase (EC 3.5.3.9), no gene assigned.
- D-Altronate -> 2-Dehydro-3-deoxy-D-gluconate + H2O in the cytosol. Altronate hydrolase (EC 4.2.1.7), encoded by k79_343_29.
- 2-Dehydro-3-deoxy-D-gluconate + ATP -> 2-Dehydro-3-deoxy-D-gluconate 6-phosphate + ADP + H+ in the cytosol. 2-dehydro-3-deoxygluconokinase (EC 2.7.1.178, 2.7.1.45), encoded by k79_343_34.
- L-ascorbate-6-phosphate + H2O -> 3-keto-L-gulonate-6-phosphate + H+ in the cytosol. L-ascorbate 6-phosphate lactonase (EC 3.1.1.-), no gene assigned.
- 3-keto-L-gulonate-6-phosphate + H+ -> CO2 + L-Xylulose 5-phosphate in the cytosol. 3-keto-L-gulonate 6-phosphate decarboxylase (EC 4.1.1.85), no gene assigned.
- L-Xylulose 5-phosphate -> L-Ribulose 5-phosphate in the cytosol. L-xylulose 5-phosphate 3-epimerase (EC 5.-.-.-, 5.1.3.22), no gene assigned.
- L-Ribulose 5-phosphate <-> D-Xylulose 5-phosphate in the cytosol. L-ribulose-phosphate 4-epimerase (EC 5.1.3.4), encoded by k79_797_68.
- 6-Phospho-beta-D-glucosyl-(1,4)-D-glucose + H2O -> D-Glucose 6-phosphate + D-Glucose in the cytosol. 6-phospho-beta-glucosidase, encoded by k79_699_165 or k79_699_50 or k79_862_48 or k79_868_49.
- Cyclic diguanosine monophosphate + H2O -> 5-Phosphoguanylyl(3->5)guanosine + H+ in the cytosol. 3,5-cyclic-nucleotide phosphodiesterase, encoded by k79_403_121 or k79_403_6 or k79_699_32 or k79_699_45 or k79_845_106.
- Cytidine + H2O -> Cytosine + D-Ribose in the cytosol. Cytidine hydrolase (EC 3.2.2.3, 3.2.2.8), encoded by k79_611_66.
- ATP + D-Ribose -> ADP + H+ + Alpha-D-Ribose 5-phosphate in the cytosol. Ribokinase (EC 2.7.1.15), encoded by k79_699_24 or k79_878_47.
- Alpha-D-Ribose 1-phosphate <-> Alpha-D-Ribose 5-phosphate in the cytosol. Phosphopentomutase (EC 5.4.2.2, 5.4.2.7), encoded by k79_298_54 or k79_842_66 or k79_862_9 or k79_87_4.
- H2O + Alpha-D-Ribose 5-phosphate -> Phosphate + D-Ribose in the cytosol. Ribose 5-phosphate phosphatase, encoded by k79_298_91 or k79_868_77 or k79_884_50.
- Diacetylchitobiose-6-phosphate + H2O -> N-Acetyl-D-glucosamine 6-phosphate + N-Acetyl-D-glucosamine in the cytosol. Diacetylchitobiose-6-phosphate hydrolase, encoded by k79_862_48.
- 2,5-diketo-D-gluconate + H+ + NADPH -> 2-Dehydro-L-gulonate + NADP+ in the cytosol. 2,5-diketo-D-gluconate reductase, encoded by k79_540_19 or k79_699_162.
- 2-Dehydro-L-gulonate + H+ + NADH -> L-Idonate + NAD+ in the cytosol. 2-dehydro-L-gulonate reductase (NADH), encoded by k79_185_2.
- 2-Dehydro-L-gulonate + H+ + NADPH -> L-Idonate + NADP+ in the cytosol. 2-dehydro-L-gulonate reductase (NADPH), encoded by k79_185_2.
- 2,5-diketo-D-gluconate + H+ + NADH -> 5-Dehydro-D-gluconate + NAD+ in the cytosol. 2,5-diketo-D-gluconate reductase (NADH), encoded by k79_185_2.
- 2,5-diketo-D-gluconate + H+ + NADPH -> 5-Dehydro-D-gluconate + NADP+ in the cytosol. 2,5-diketo-D-gluconate reductase (NADPH) (EC 1.1.1.215), encoded by k79_185_2.
- ATP + Deoxyribose -> 2-Deoxy-D-ribose 5-phosphate + ADP + H+ in the cytosol. Deoxyribokinase (EC 2.7.1.15), encoded by k79_699_24 or k79_878_47.
- 2-Deoxy-D-ribose 5-phosphate -> Acetaldehyde + Glyceraldehyde 3-phosphate in the cytosol. Deoxyribose-phosphate aldolase (EC 4.1.2.4), encoded by k79_797_135.
- Acetaldehyde + H2O + NAD+ -> Acetate + 2 H+ + NADH in the cytosol. Aldehyde dehydrogenase (acetaldehyde, NAD) (EC 1.2.1.3, 1.2.1.5), encoded by k79_797_12.
- Acetaldehyde + H2O + NADP+ -> Acetate + 2 H+ + NADPH in the cytosol. Aldehyde dehydrogenase (acetaldehyde, NADP) (EC 1.2.1.-, 1.2.1.4, 1.2.1.5), encoded by k79_343_73 or k79_645_28 or k79_797_12.
- Glyceraldehyde 3-phosphate + H2O -> D-Glyceraldehyde + Phosphate in the cytosol. Glyceraldehyde-3-phosphate phosphatase, encoded by k79_611_45.
- D-Glyceraldehyde + H+ + NADH <-> Glycerol + NAD+ in the cytosol. Alcohol dehydrogenase (glycerol) (EC 1.1.1.21, 1.1.1.72), encoded by k79_403_74 or k79_518_32 or k79_645_28 or k79_868_54.
- Glycerol + NAD+ -> Dihydroxyacetone + H+ + NADH in the cytosol. Glycerol dehydrogenase (EC 1.1.1.6), encoded by k79_695_40.
- Dihydroxyacetone + Phosphoenolpyruvate -> Dihydroxyacetone phosphate + Pyruvate in the cytosol. Dihydroxyacetone phosphotransferase (EC 2.7.1.121), encoded by k79_719_71 or (k79_719_71 and k79_719_72).
- Dihydroxyacetone phosphate + H2O -> Dihydroxyacetone + Phosphate in the cytosol. Alkaline phosphatase (EC 3.1.3.1, 3.1.3.2), encoded by k79_797_3.
- Glycerol 3-phosphate + NADP+ <-> Dihydroxyacetone phosphate + H+ + NADPH in the cytosol. Glycerol-3-phosphate dehydrogenase (NADP) (EC 1.1.1.94), encoded by k79_797_100.
- D-Tagatose 1,6-biphosphate <-> Dihydroxyacetone phosphate + Glyceraldehyde 3-phosphate in the cytosol. Tagatose-bisphosphate aldolase (EC 4.1.2.40), encoded by k79_352_53.
- ATP + Glycerol -> ADP + Glycerol 3-phosphate + H+ in the cytosol. Glycerol kinase (EC 2.7.1.30), encoded by k79_339_45.
- Glycerol 3-phosphate + H2O -> Glycerol + Phosphate in the cytosol. Glycerol-3-phosphatase (EC 3.1.3.2, 3.1.3.21), encoded by k79_298_91 or k79_80_13 or k79_868_77.
- 2-Deoxy-D-ribose 1-phosphate <-> 2-Deoxy-D-ribose 5-phosphate in the cytosol. Phosphopentomutase 2 (deoxyribose) (EC 5.4.2.7), encoded by k79_298_54.
- D-Fructose 1-phosphate + H2O -> D-Fructose + Phosphate in the cytosol. D-fructose 1-phosphate phosphatase, encoded by k79_298_91 or k79_884_50.
- H2O + Sucrose 6-phosphate -> D-Fructose + D-Glucose 6-phosphate in the cytosol. Beta-fructofuranosidase (EC 3.2.1.26), encoded by k79_862_37 or k79_878_53.
- ATP + D-Fructose 1-phosphate -> ADP + D-Fructose 1,6-bisphosphate + H+ in the cytosol. Fructose-1-phosphate kinase (EC 2.7.1.56), encoded by k79_778_18 or k79_816_41 or k79_868_31.
- Glycerol 2-phosphate + H2O -> Glycerol + Phosphate in the periplasm. Glycerol 2-phosphate phosphatase (periplasmic) (EC 3.1.3.19), encoded by k79_797_3.
- D-Galactarate -> 5-Dehydro-4-deoxy-D-glucarate + H2O in the cytosol. Galactarate dehydratase (EC 4.2.1.42), encoded by k79_343_29.
- 5-Dehydro-4-deoxy-D-glucarate -> 2-Hydroxy-3-oxopropanoate + Pyruvate in the cytosol. 5-dehydro-4-deoxyglucarate aldolase (EC 4.1.2.20), no gene assigned.
- 2-Hydroxy-3-oxopropanoate + H+ + NADH <-> (R)-Glycerate + NAD+ in the cytosol. Tartronate semialdehyde reductase (EC 1.1.1.60), encoded by k79_719_67.
- H2O + Melibiose -> D-Galactose + D-Glucose in the cytosol. A-galactosidase (melibiose) (EC 3.2.1.22), encoded by k79_699_65 or k79_80_10 or k79_862_48.
- ATP + D-Galactose <-> ADP + Alpha-D-Galactose 1-phosphate + H+ in the cytosol. Galactokinase (EC 2.7.1.6), encoded by k79_339_50.
- Gamma-glutamyl-gamma aminobutyric acid + H2O -> 4-Aminobutanoate + L-Glutamate in the cytosol. Gamma-glutamyl-gamma-aminobutyric acid hydrolase (EC 3.5.1.94), no gene assigned.
- ATP + L-Glutamate + Putrescine -> ADP + Gamma-glutamyl-putrescine + H+ + Phosphate in the cytosol. Gamma glutamyl putrescine synthase (EC 6.3.1.11), encoded by k79_403_100.
- Gamma-glutamyl-putrescine + H2O + O2 -> Gamma-glutamyl-gamma-butyraldehyde + Hydrogen peroxide + Ammonium in the cytosol. Gamma glutamyl putrescine oxidase, encoded by k79_343_64.
- L-Glutamate + Glyoxylate -> 2-Oxoglutarate + Glycine in the cytosol. Glycine transaminase (EC 2.6.1.4, 2.6.1.44), encoded by k79_884_85.
- Galactitol 1-phosphate + NAD+ <-> H+ + NADH + D-Tagatose 6-phosphate in the cytosol. Galactitol-1-phosphate dehydrogenase (EC 1.1.1.251), no gene assigned.
- ATP + D-Tagatose 6-phosphate -> ADP + H+ + D-Tagatose 1,6-biphosphate in the cytosol. Phosphofructokinase (EC 2.7.1.11, 2.7.1.144, 2.7.1.56), encoded by k79_719_83 or k79_778_18 or k79_816_41 or k79_878_54.
- D-Galacturonate <-> D-Tagaturonate in the cytosol. Glucuronate isomerase (D-galacturonate) (EC 5.3.1.12), encoded by k79_343_27.
- D-Altronate + NAD+ <-> H+ + NADH + D-Tagaturonate in the cytosol. Tagaturonate reductase (EC 1.1.1.58), encoded by k79_343_28.
- H+ + Hydroxypyruvate + NADH -> (R)-Glycerate + NAD+ in the cytosol. Hydroxypyruvate reductase (NADH) (EC 1.1.1.26, 1.1.1.29, 1.1.1.81), encoded by k79_185_2 or k79_540_10 or k79_699_83.
- H+ + Hydroxypyruvate + NADPH -> (R)-Glycerate + NADP+ in the cytosol. Hydroxypyruvate reductase (NADPH) (EC 1.1.1.79, 1.1.1.81), encoded by k79_185_2.
- Acetyl-CoA + Hexanoate (n-C6:0) -> Acetate + Hexanoyl-CoA (n-C6:0CoA) in the cytosol. Acetyl-CoA:hexanoate-CoA transferase (EC 2.8.3.8), no gene assigned.
- Myo-Inositol + O2 <-> D-Glucuronate + H2O + H+ in the cytosol. Myo-Inositol:oxygen oxidoreductase (EC 1.13.99.1), no gene assigned.
- D-Glucuronate <-> D-Fructuronate in the cytosol. Glucuronate isomerase (D-glucuronate) (EC 5.3.1.12), encoded by k79_343_27.
- H2O + Lactose -> D-Galactose + D-Glucose in the cytosol. B-galactosidase (EC 3.2.1.108, 3.2.1.23), encoded by k79_379_1 or k79_868_81.
- H2O + Lactose -> D-Galactose + D-Glucose in the periplasm. B-galactosidase (EC 3.2.1.108, 3.2.1.23), encoded by k79_611_84.
- H2O + L-Lactaldehyde + NAD+ -> 2 H+ + L-Lactate + NADH in the cytosol. Lactaldehyde dehydrogenase (EC 1.2.1.22), encoded by k79_797_12.
- H+ + L-Lactaldehyde + NADH <-> (S)-Propane-1,2-diol + NAD+ in the cytosol. Lacaldehyde reductase (S-propane-1,2-diol forming) (EC 1.1.1.77), encoded by k79_797_12 or k79_868_54.
- H2O + 2(alpha-D-Mannosyl-6-phosphate)-D-glycerate -> (R)-Glycerate + D-Mannose 6-phosphate in the cytosol. 2-O-alpha-mannosyl-6-phosphate-D-glycerate hydrolase (EC 3.2.1.170), encoded by k79_868_112.
- H2O + D-Mannose 6-phosphate -> D-Mannose + Phosphate in the cytosol. Mannose 6-phosphate phosphatase, encoded by k79_298_91 or k79_611_45 or k79_868_77 or k79_884_50.
- ATP + D-Mannose -> ADP + H+ + D-Mannose 6-phosphate in the cytosol. Hexokinase (D-mannose:ATP) (EC 2.7.1.1, 2.7.1.7), encoded by k79_699_48 or k79_845_3.
- D-Mannose 1-phosphate <-> D-Mannose 6-phosphate in the cytosol. Phosphomannomutase (EC 5.4.2.8), encoded by k79_842_66 or k79_862_9 or k79_87_4.
- FAD + Isovaleryl-CoA <-> 3-Methylbut-2-enoyl-CoA + FADH2 in the cytosol. 3-Methylbutanoyl-CoA:(acceptor) 2,3-oxidoreductase (EC 1.3.8.4, 1.3.8.7, 1.3.99.10), no gene assigned.
- 2-Methylcitrate -> Cis-2-Methylaconitate + H2O in the cytosol. 2-methylcitrate dehydratase (EC 4.2.1.79), no gene assigned.
- Cis-2-Methylaconitate + H2O <-> Methylisocitrate in the cytosol. 2-methylisocitrate dehydratase (EC 4.2.1.99), encoded by k79_286_27.
- H2O + Maltoheptaose -> D-Glucose + Maltohexaose in the cytosol. Maltodextrin glucosidase (maltoheptaose) (EC 3.2.1.20), encoded by k79_467_9 or k79_80_10.
- H2O + Maltohexaose -> D-Glucose + Maltopentaose in the cytosol. Maltodextrin glucosidase (maltohexaose) (EC 3.2.1.20), encoded by k79_467_9 or k79_80_10.
- H2O + Maltopentaose -> D-Glucose + Maltotetraose in the cytosol. Maltodextrin glucosidase (maltopentaose) (EC 3.2.1.20, 3.2.1.74), encoded by k79_467_9 or k79_80_10.
- H2O + Maltotetraose -> D-Glucose + Maltotriose in the cytosol. Maltodextrin glucosidase (maltotetraose), encoded by k79_467_9 or k79_611_36 or k79_80_10.
- H2O + Maltotriose -> D-Glucose + Maltose in the cytosol. Maltodextrin glucosidase (maltotriose) (EC 3.2.1.20), encoded by k79_467_9 or k79_611_36 or k79_80_10.
- Trehalose <-> Maltose in the cytosol. Maltose trehalose isomerase (EC 5.4.99.16), encoded by k79_297_1 or k79_298_50 or k79_868_57.
- Maltopentaose + Phosphate <-> D-Glucose 1-phosphate + Maltotetraose in the cytosol. Maltodextrin phosphorylase (maltopentaose) (EC 2.4.1.1), encoded by k79_339_17.
- Maltohexaose + Phosphate <-> D-Glucose 1-phosphate + Maltopentaose in the cytosol. Maltodextrin phosphorylase (maltohexaose) (EC 2.4.1.1), encoded by k79_339_17.
- Maltoheptaose + Phosphate <-> D-Glucose 1-phosphate + Maltohexaose in the cytosol. Maltodextrin phosphorylase (maltoheptaose) (EC 2.4.1.1), encoded by k79_339_17.
- 2-Oxobutanoate + CoA -> Formate + Propanoyl-CoA in the cytosol. 2-Oxobutanoate formate lyase (EC 2.3.1.54), encoded by k79_611_122 or k79_884_46 or k79_884_47 or (k79_884_46 and k79_884_47).
- Propanoyl-CoA + Succinate -> Propionate (n-C3:0) + Succinyl-CoA in the cytosol. Propanoyl-CoA: succinate CoA-transferase (EC 2.8.3.1), no gene assigned.
- Phosphate + Propanoyl-CoA -> CoA + Propanoyl phosphate in the cytosol. Phosphate acetyltransferase (EC 2.3.1.222, 2.3.1.8), encoded by k79_403_106 or k79_884_59.
- 2-Phosphoglycolate + H2O -> Glycolate + Phosphate in the cytosol. Phosphoglycolate phosphatase (EC 3.1.3.18), encoded by k79_152_15 or k79_611_45 or k79_862_38.
- Glycolate + Menaquinone 8 -> Glyoxylate + Menaquinol 8 in the cytosol. Glycolate oxidase, no gene assigned.
- H+ + D-Lactaldehyde + NADPH -> (R)-Propane-1,2-diol + NADP+ in the cytosol. Propane-1,2-diol:NADP+ 1-oxidoreductase (EC 1.1.1), encoded by k79_540_19 or k79_699_162.
- H2O + Alpha-D-Ribose 5-phosphate -> Phosphate + D-Ribose in the periplasm. Ribose 5-phosphate phosphatase, encoded by k79_797_3.
- H2O + Sucrose -> D-Fructose + D-Glucose in the cytosol. Sucrose hydrolyzing enzyme (EC 2.4.1.10, 2.4.1.4, 2.4.1.9, 3.2.1.10, 3.2.1.20, 3.2.1.26, 3.2.1.48), encoded by k79_298_50 or k79_467_9 or k79_611_44 or k79_862_37.
- ATP + D-Tagatose-1-phosphate -> ADP + 3 H+ + D-Tagatose 1,6-biphosphate in the cytosol. D Tagatose 1 phosphate kinase, encoded by k79_868_31 or k79_878_47 or k79_878_54.
- L-tartrate -> H2O + Oxaloacetate in the cytosol. L(+)-tartrate dehydratase (EC 4.2.1.32), encoded by k79_403_108.
- H2O + Alpha,alpha'-Trehalose 6-phosphate -> D-Glucose 6-phosphate + D-Glucose in the cytosol. Trehalose-6-phosphate hydrolase (EC 3.2.1.122, 3.2.1.93), encoded by k79_467_9 or k79_868_57.
- H2O + Alpha,alpha'-Trehalose 6-phosphate -> Phosphate + Trehalose in the cytosol. Trehalose-phosphatase (EC 3.1.3.12), encoded by k79_719_86.
- UDPglucose <-> UDPgalactose in the cytosol. UDPglucose 4-epimerase (EC 5.1.3.2), encoded by k79_339_48 or k79_343_37 or k79_496_1 or k79_716_10.
- H2O + UDPglucose -> D-Glucose 1-phosphate + 2 H+ + UMP in the periplasm. UDPglucose pyrophosphohydrolase (EC 3.6.1.45, 3.6.1.8, 3.6.1.9), encoded by k79_298_21.
- H2O + Uridine -> D-Ribose + Uracil in the cytosol. Uridine hydrolase (EC 3.2.2.3), encoded by k79_611_66.

Genes: k79_645_28, k79_719_26, k79_185_2, k79_343_35, k79_611_36, k79_80_10, k79_699_165, k79_699_50, k79_862_48, k79_868_49, k79_611_132, k79_755_22, k79_868_54, k79_403_74, k79_518_32, k79_797_12, k79_343_73, k79_797_3, k79_845_9, k79_816_63, k79_797_68, k79_343_29, k79_719_16, k79_719_23, k79_868_107, k79_403_121, k79_403_6, k79_699_32, k79_699_45, k79_845_106, k79_611_66, k79_343_34, k79_719_71, k79_719_72, k79_540_19, k79_699_162, k79_699_24, k79_878_47, k79_797_135, k79_298_91, k79_884_50, k79_868_77, k79_862_37, k79_878_53, k79_778_18, k79_816_41, k79_868_31, k79_797_100, k79_80_13, k79_611_133, k79_719_22, k79_339_50, k79_699_65, k79_611_45, k79_343_64, k79_403_100, k79_695_40, k79_339_45, k79_884_85, k79_697_51, k79_343_27, k79_699_48, k79_845_3, k79_868_108, k79_878_54, k79_540_10, k79_699_83, k79_379_1, k79_868_81, k79_611_84, k79_868_112, k79_286_27, k79_467_9, k79_339_17, k79_297_1, k79_298_50, k79_868_57, k79_611_122, k79_884_46, k79_884_47, k79_719_83, k79_152_15, k79_862_38, k79_152_22, k79_842_66, k79_862_9, k79_87_4, k79_719_86, k79_298_54, k79_403_106, k79_884_59, k79_611_44, k79_343_28, k79_403_108, k79_352_53, k79_719_67, k79_339_48, k79_343_37, k79_496_1, k79_716_10, k79_298_21